KBase model GCF_000011305.1: Alanine, aspartate and glutamate metabolism
Organism: Corynebacterium efficiens YS-314
11 reactions and 14 genes.
The model file names no subsystems; reactions are grouped by the subsystem or pathway that their identifiers have in BiGG, VMH, KEGG or MetaCyc, so a group may be only a fragment of its pathway.

1. (S)-1-pyrroline-5-carboxylate:NAD+ oxidoreductase (rxn00503_c0), EC 1.5.1.12
   2 H2O + NAD + 1-Pyrroline-5-carboxylate ⇌ NADH + L-Glutamate + H+  (cytosol)
   Genes: CE_RS00755
   KEGG R00707

2. L-glutamine:D-fructose-6-phosphate isomerase (deaminating) (rxn00555_c0), EC 2.6.1.16
   L-Glutamine + D-fructose-6-phosphate ⇌ L-Glutamate + D-Glucosamine phosphate  (cytosol)
   Genes: CE_RS10780
   KEGG R00768

3. L-Glutamate:ammonia ligase (ADP-forming) (rxn00187_c0), EC 6.3.1.2
   ATP + NH3 + L-Glutamate → ADP + Phosphate + L-Glutamine + H+  (cytosol)
   Genes: CE_RS10445 and CE_RS10495 and CE_RS10545
   KEGG R00253

4. L-Glutamine amidohydrolase (rxn00189_c0), EC 3.5.1.2, 3.5.1.38, 6.3.5.4
   H2O + L-Glutamine → NH3 + L-Glutamate  (cytosol)
   Genes: CE_RS11755
   KEGG R00256

5. L-Glutamate:NADP+ oxidoreductase (deaminating) (rxn00184_c0), EC 1.4.1.3, 1.4.1.4
   H2O + NADP + L-Glutamate ⇌ NADPH + NH3 + 2-Oxoglutarate + H+  (cytosol)
   Genes: CE_RS09850
   KEGG R00248

6. L-Glutamate:NADP+ oxidoreductase (transaminating) (rxn00085_c0), EC 1.4.1.13
   NADP + 2 L-Glutamate ⇌ NADPH + 2-Oxoglutarate + L-Glutamine + H+  (cytosol)
   Genes: CE_RS01035 and CE_RS01040
   KEGG R00114

7. L-aspartate:L-glutamine amido-ligase (AMP-forming) (rxn00416_c0), EC 6.3.5.4
   H2O + ATP + L-Aspartate + L-Glutamine → PPi + AMP + L-Glutamate + 2 H+ + L-Asparagine  (cytosol)
   KEGG R00578

8. L-Asparagine amidohydrolase (rxn00342_c0), EC 3.5.1.1, 3.5.1.38
   H2O + L-Asparagine → NH3 + L-Aspartate  (cytosol)
   Genes: CE_RS11660 and CE_RS10120
   KEGG R00485

9. L-Citrulline:L-aspartate ligase (AMP-forming) (rxn01434_c0), EC 6.3.4.5
   ATP + L-Aspartate + Citrulline ⇌ PPi + AMP + 2 H+ + L-Argininosuccinate  (cytosol)
   Genes: CE_RS07635
   KEGG R01954

10. 2-(Nomega-L-arginino)succinate arginine-lyase (fumarate-forming) (rxn00802_c0), EC 4.3.2.1
   L-Argininosuccinate ⇌ L-Arginine + Fumarate  (cytosol)
   Genes: CE_RS07640
   KEGG R01086

11. L-Aspartate ammonia-lyase (rxn00347_c0), EC 3.5.1.38, 4.3.1.1
   L-Aspartate ⇌ NH3 + Fumarate  (cytosol)
   Genes: CE_RS08135
   KEGG R00490